Generated by homology with MetaCyc database (JunGeng/Microbiota-D3): Bifidobacterium shunt
Organism: Bifidobacterium adolescentis ATCC 15703
13 reactions and 14 genes.

reaction | equation | compartment | EC | gene rule | PMID
L-LACTATE-DEHYDROGENASE-RXN: L-lactate dehydrogenase | (S)-lactate + NAD+ ⇌ NADH + H+ + pyruvate | system | 1.1.1.27 | BAD_RS05920 | -
GLUCOKIN-RXN: glucokinase;alpha-D-glucopyranose 6-kinase;ATP:D-glucose 6-phosphotransferase;hexokinase | ATP + D-Glucose → ADP + D-glucose-6-phosphate + H+ | system | 2.7.1.1, 2.7.1.2 | BAD_RS05815 | -
PGLUCISOM-RXN: phosphohexose isomerase;phosphoglucose isomerase;glucose-6-phosphate isomerase;Glucose-6-phosphate isomerase;glucose 6-phosphate isomerase | D-glucose-6-phosphate ⇌ beta-D-fructofuranose 6-phosphate | system | 5.3.1.9 | pgi | -
FRUCTOSE-6-PHOSPHATE-PHOSPHOKETOLASE-RXN: fructose-6-phosphate phosphoketolase;D-fructose 6-phosphate phosphoketolase;D-fructose-6-phosphate D-erythrose-4-phosphate-lyase (adding phosphate acetyl-phosphate-forming) | beta-D-fructofuranose 6-phosphate + phosphate → acetyl phosphate + D-erythrose 4-phosphate + H2O | system | 4.1.2.22 | BAD_RS03665 | -
ACETATEKIN-RXN: acetate kinase | acetate + ATP ⇌ acetyl phosphate + ADP | system | 2.7.2.1 | purT or BAD_RS03675 | -
2PGADEHYDRAT-RXN: enolase;phosphoglycerate enolase;phosphopyruvate hydratase | 2-phospho-D-glycerate ⇌ phosphoenolpyruvate + H2O | system | 4.2.1.11 | eno | -
PEPDEPHOS-RXN: pyruvate kinase | ADP + phosphoenolpyruvate + H+ → ATP + pyruvate | system | 2.7.1.40 | pyk | -
PHOSGLYPHOS-RXN: phosphoglycerate kinase;3-phosphoglycerate kinase | ATP + 3-phospho-D-glycerate ⇌ ADP + 3-phospho-D-glyceroyl-phosphate | system | 2.7.2.3 | BAD_RS04470 or tpiA | -
GAPOXNPHOSPHN-RXN: glyceraldehyde-3-phosphate dehydrogenase;NAD-dependent glyceraldehyde-3-phosphate dehydrogenase;NAD+-dependent glyceraldehyde-3-phosphate dehydrogenase;glyceraldehyde 3-phosphate dehydrogenase | D-glyceraldehyde 3-phosphate + NAD+ + phosphate ⇌ 3-phospho-D-glyceroyl-phosphate + NADH + H+ | system | 1.2.1.12 | gap | -
1TRANSKETO-RXN: transketolase;sedoheptulose-7-phosphate:D-glyceraldehyde-3-phosphate glycoaldehyde transferase | Sedoheptulose7-phosphate + D-glyceraldehyde 3-phosphate ⇌ ribose-5-phosphate + D-xylulose 5-phosphate | system | 2.2.1.1 | tkt | -
RIB5PISOM-RXN: ribose-5-phosphate isomerase;ribose-5-phosphate isomerase A;ribose 5-phosphate isomerase | ribose-5-phosphate ⇌ D-ribulose 5-phosphate | system | 5.3.1.6 | rpiA | -
RIBULP3EPIM-RXN: ribulose-phosphate 3-epimerase;ribulose phosphate 3-epimerase;pentose-5-phosphate 3-epimerase | D-ribulose 5-phosphate ⇌ D-xylulose 5-phosphate | system | 5.1.3.1 | rpe | -
PHOSPHOKETOLASE-RXN: xylulose-5-phosphate phosphoketolase;D-xylulose-5-phosphate D-glyceraldehyde-3-phosphate-lyase (adding phosphate acetyl-phosphate-forming);D-xylulose 5-phosphate phosphoketolase | phosphate + D-xylulose 5-phosphate → acetyl phosphate + D-glyceraldehyde 3-phosphate + H2O | system | 4.1.2.9 | BAD_RS03665 | -